A KEGG organism pathway
Organism: Salmonella enterica subsp. enterica serovar Typhimurium 14028S (Prokaryotes > Bacteria > Enterobacteria > Salmonella)
Derived from the reference map by orthology, which does not show that the pathway is active here.

Genes:
pdgL (STM14_1936): periplasmic dipeptidase precursor [K08641; EC 3.4.13.22]
ddl_1 (STM14_0448): D-alanyl-alanine synthetase A [K01921; EC 6.3.2.4]
ddl_2 (STM14_0156): D-alanine--D-alanine ligase [K01921; EC 6.3.2.4]
dadX (STM14_2178): alanine racemase [K01775; EC 5.1.1.1]
alr (STM14_5105): alanine racemase [K01775; EC 5.1.1.1]
murF (STM14_0150): UDP-N-acetylmuramoyl-tripeptide--D-alanyl-D-alanine ligase [K01929; EC 6.3.2.10]
mraY (STM14_0151): phospho-N-acetylmuramoyl-pentapeptide-transferase [K01000; EC 2.7.8.13]
murG (STM14_0154): N-acetylglucosaminyl transferase [K02563; EC 2.4.1.227]

Name of this pathway: Vancomycin resistance - Salmonella enterica subsp. enterica serovar Typhimurium 14028S
KEGG pathway seo01502
Class: Human Diseases > Drug resistance: antimicrobial
